Respiratory chain in an organism or community that the file does not name
Subsystem of SRR9220801.asm1 (Gibbons-Lab/2021_microbiome_course_data), a genome-scale metabolic model of an organism or community that the file does not name. It holds 3 reactions and 11 genes.
The model file names no subsystems; reactions are grouped by the subsystem or pathway that their identifiers have in BiGG, VMH, KEGG or MetaCyc, so a group may be only a fragment of its pathway.

1. HYDA1
   Hydrogen [extracellular space] + 2 H+ [cytosol] + Menaquinone 6 [cytosol] -> 2 H+ [extracellular space] + Menaquinol 6 [cytosol]
   Genes: k141_245_152 and k141_245_154 and k141_245_155

2. NADPHQR
   H+ + Menaquinone 6 + NADPH -> Menaquinol 6 + NADP+  (cytosol)
   Genes: k141_35_54

3. NDH 1 (NDH_1)
   3 H+ [cytosol] + Menaquinone 6 [cytosol] + NADPH [cytosol] -> 2 H+ [extracellular space] + Menaquinol 6 [cytosol] + NADP+ [cytosol]
   Genes: k141_109_1 and k141_109_10 and k141_109_11 and k141_109_5 and k141_109_9 and k141_115_88 and k141_115_89

Genes: k141_245_152, k141_245_154, k141_245_155, k141_35_54, k141_109_1, k141_109_10, k141_109_11, k141_109_5, k141_109_9, k141_115_88, k141_115_89